C_symbiosum (DriesClose/Validation-PaRMMoSaHN): fatty acid salvage
Organism: an organism or community that the file does not name
81 reactions and 10 genes.

- CoA + 3-Oxoadipyl-CoA -> Acetyl-CoA + Succinyl-CoA in the cytosol. Succinyl-CoA:acetyl-CoA C-acyltransferase (EC 2.3.1.9, 2.3.1.16), encoded by NOEMGP_10645 or NOEMGP_14215 or NOEMGP_15040.
- Acetyl-CoA + Propionyl-CoA <-> CoA + 2-Methylacetoacetyl-CoA in the cytosol. acetyl-CoA:propanoyl-CoA 2-C-acetyltransferase (EC 2.3.1.9, 2.3.1.16), encoded by NOEMGP_10645 or NOEMGP_14215 or NOEMGP_15040.
- Acetyl-CoA + Butyryl-CoA <-> CoA + 3-Oxohexanoyl-CoA in the cytosol. butanoyl-CoA:acetyl-CoA C-butanoyltransferase (EC 2.3.1.9, 2.3.1.16), encoded by NOEMGP_10645 or NOEMGP_14215 or NOEMGP_15040.
- NAD + (S)-Hydroxyhexanoyl-CoA <-> H+ + NADH + 3-Oxohexanoyl-CoA in the cytosol. (S)-Hydroxyhexanoyl-CoA:NAD+ oxidoreductase (EC 1.1.1.35), encoded by NOEMGP_10635 or NOEMGP_14205 or NOEMGP_15045.
- Acetyl-CoA + Octanoyl-CoA <-> CoA + 3-Oxodecanoyl-CoA in the cytosol. Octanoyl-CoA:acetyl-CoA C-acyltransferase (EC 2.3.1.9, 2.3.1.16), encoded by NOEMGP_10645 or NOEMGP_14215 or NOEMGP_15040.
- NAD + (S)-Hydroxydecanoyl-CoA <-> H+ + NADH + 3-Oxodecanoyl-CoA in the cytosol. (S)-Hydroxydecanoyl-CoA:NAD+ oxidoreductase (EC 1.1.1.35), encoded by NOEMGP_10635 or NOEMGP_14205 or NOEMGP_15045.
- Acetyl-CoA + Myristoyl-CoA <-> CoA + 3-Oxopalmitoyl-CoA in the cytosol. myristoyl-CoA:acetylCoA C-myristoyltransferase (EC 2.3.1.9, 2.3.1.16), encoded by NOEMGP_10645 or NOEMGP_14215 or NOEMGP_15040.
- NAD + (S)-3-Hydroxyhexadecanoyl-CoA <-> H+ + NADH + 3-Oxopalmitoyl-CoA in the cytosol. (S)-3-Hydroxyhexadecanoyl-CoA:NAD+ oxidoreductase (EC 1.1.1.35), encoded by NOEMGP_10635 or NOEMGP_14205 or NOEMGP_15045.
- Acetyl-CoA + Decanoyl-CoA <-> CoA + 3-Oxododecanoyl-CoA in the cytosol. Decanoyl-CoA:acetyl-CoA C-acyltransferase (EC 2.3.1.9, 2.3.1.16), encoded by NOEMGP_10645 or NOEMGP_14215 or NOEMGP_15040.
- NAD + (S)-3-Hydroxydodecanoyl-CoA <-> H+ + NADH + 3-Oxododecanoyl-CoA in the cytosol. (S)-3-Hydroxydodecanoyl-CoA:NAD+ oxidoreductase (EC 1.1.1.35), encoded by NOEMGP_10635 or NOEMGP_14205 or NOEMGP_15045.
- Acetyl-CoA + Hexanoyl-CoA <-> CoA + 3-Oxooctanoyl-CoA in the cytosol. Hexanoyl-CoA:acetyl-CoA C-acyltransferase (EC 2.3.1.9, 2.3.1.16), encoded by NOEMGP_10645 or NOEMGP_14215 or NOEMGP_15040.
- NAD + (S)-Hydroxyoctanoyl-CoA <-> H+ + NADH + 3-Oxooctanoyl-CoA in the cytosol. (S)-Hydroxyoctanoyl-CoA:NAD+ oxidoreductase (EC 1.1.1.35), encoded by NOEMGP_10635 or NOEMGP_14205 or NOEMGP_15045.
- CoA + Benzoyl acetyl-CoA <-> H+ + Acetyl-CoA + Benzoyl-CoA in the cytosol. rxn03796 (EC 2.3.1.9, 2.3.1.16), encoded by NOEMGP_10645 or NOEMGP_14215 or NOEMGP_15040.
- Acetyl-CoA + Acyl-CoA <-> CoA + 3-Oxoacyl-CoA in the cytosol. Acyl-CoA:acetyl-CoA C-acyltransferase (EC 2.3.1.9, 2.3.1.16), encoded by NOEMGP_10645 or NOEMGP_14215 or NOEMGP_15040.
- NAD + (S)-3-Hydroxyacyl-CoA <-> H+ + NADH + 3-Oxoacyl-CoA in the cytosol. (3S)-3-Hydroxyacyl-CoA:NAD+ oxidoreductase (EC 1.1.1.35), encoded by NOEMGP_10635 or NOEMGP_14205 or NOEMGP_15045.
- Acetyl-CoA + Lauroyl-CoA <-> CoA + 3-Oxotetradecanoyl-CoA in the cytosol. Lauroyl-CoA:acetyl-CoA C-acyltransferase (EC 2.3.1.9, 2.3.1.16), encoded by NOEMGP_10645 or NOEMGP_14215 or NOEMGP_15040.
- H+ + NADH + 3-Oxotetradecanoyl-CoA -> NAD + (S)-3-Hydroxytetradecanoyl-CoA in the cytosol. (S)-3-Hydroxytetradecanoyl-CoA:NAD+ oxidoreductase (EC 1.1.1.35), encoded by NOEMGP_10635 or NOEMGP_14205 or NOEMGP_15045.
- (S)-3-Hydroxytetradecanoyl-CoA <-> H2O + (2E)-Tetradecenoyl-CoA in the cytosol. (S)-3-Hydroxytetradecanoyl-CoA hydro-lyase (EC 4.2.1.74), encoded by NOEMGP_10640 or NOEMGP_10675 or NOEMGP_14210 or NOEMGP_15035.
- Acetyl-CoA + OPC6-CoA <-> CoA + 3-Oxo-OPC8-CoA in the cytosol. rxn07681 (EC 2.3.1.9, 2.3.1.16), encoded by NOEMGP_10645 or NOEMGP_14215 or NOEMGP_15040.
- NAD + 3-Hydroxy-OPC8-CoA <-> H+ + NADH + 3-Oxo-OPC8-CoA in the cytosol. rxn07680 (EC 1.1.1.35), encoded by NOEMGP_10635 or NOEMGP_14205 or NOEMGP_15045.
- Acetyl-CoA + OPC4-CoA <-> CoA + 3-Oxo-OPC6-CoA in the cytosol. rxn07685 (EC 2.3.1.9, 2.3.1.16), encoded by NOEMGP_10645 or NOEMGP_14215 or NOEMGP_15040.
- NAD + 3-Hydroxy-OPC6-CoA <-> H+ + NADH + 3-Oxo-OPC6-CoA in the cytosol. rxn07684 (EC 1.1.1.35), encoded by NOEMGP_10635 or NOEMGP_14205 or NOEMGP_15045.
- Acetyl-CoA + (+)-7-Isojasmonic acid CoA <-> CoA + 3-Oxo-OPC4-CoA in the cytosol. rxn07689 (EC 2.3.1.9, 2.3.1.16), encoded by NOEMGP_10645 or NOEMGP_14215 or NOEMGP_15040.
- NAD + 3-Hydroxy-OPC4-CoA <-> H+ + NADH + 3-Oxo-OPC4-CoA in the cytosol. rxn07688 (EC 1.1.1.35), encoded by NOEMGP_10635 or NOEMGP_14205 or NOEMGP_15045.
- Acetyl-CoA + (4Z,7Z,10Z,13Z,16Z,19Z)-Docosahexaenoyl-CoA <-> CoA + (6Z,9Z,12Z,15Z,18Z,21Z)-3-Oxotetracosahexa-6,9,12,15,18,21-enoyl-CoA in the cytosol. rxn07727 (EC 2.3.1.9, 2.3.1.16), encoded by NOEMGP_10645 or NOEMGP_14215 or NOEMGP_15040.
- Acetyl-CoA + (4Z,7Z,10Z,13Z,16Z)-Docosapentaenoyl-CoA <-> CoA + (6Z,9Z,12Z,15Z,18Z)-3-Oxotetracosapenta-6,9,12,15,18-enoyl-CoA in the cytosol. rxn07743 (EC 2.3.1.9, 2.3.1.16), encoded by NOEMGP_10645 or NOEMGP_14215 or NOEMGP_15040.
- CoA + 7-Methyl-3-oxo-6-octenoyl-CoA <-> Acetyl-CoA + 5-Methylhex-4-enoyl-CoA in the cytosol. 7-methyl-3-oxo-6-octenoyl-CoA:acetyl-CoA C-acyltransferase (EC 2.3.1.9, 2.3.1.16), encoded by NOEMGP_10645 or NOEMGP_14215 or NOEMGP_15040.
- CoA + 5-Methyl-3-oxo-4-hexenoyl-CoA <-> H+ + Acetyl-CoA + Dimethylacryloyl-CoA in the cytosol. 3-methylcrotonyl-CoA:acetyl-CoA C-acyltransferase (EC 2.3.1.9, 2.3.1.16), encoded by NOEMGP_10645 or NOEMGP_14215 or NOEMGP_15040.
- ATP + CoA + Butyrate -> PPi + H+ + AMP + Butyryl-CoA in the cytosol. Butanoate:CoA ligase (AMP-forming) (EC 6.2.1.3), no gene assigned.
- ATP + CoA + Palmitate -> PPi + H+ + AMP + Palmitoyl-CoA in the cytosol. Palmitate:CoA ligase (AMP-forming) (EC 6.2.1.3), no gene assigned.
- NAD + (S)-3-Hydroxybutyryl-CoA <-> H+ + NADH + Acetoacetyl-CoA in the cytosol. (S)-3-Hydroxybutanoyl-CoA:NAD+ oxidoreductase (EC 1.1.1.35), encoded by NOEMGP_10635 or NOEMGP_14205 or NOEMGP_15045.
- (S)-3-Hydroxydodecanoyl-CoA <-> H2O + (2E)-Dodecenoyl-CoA in the cytosol. (S)-3-Hydroxydodecanoyl-CoA hydro-lyase (EC 4.2.1.74), encoded by NOEMGP_10640 or NOEMGP_10675 or NOEMGP_14210 or NOEMGP_15035.
- (S)-3-Hydroxyhexadecanoyl-CoA <-> H2O + (2E)-Hexadecenoyl-CoA in the cytosol. (S)-3-Hydroxyhexadecanoyl-CoA hydro-lyase (EC 4.2.1.74), encoded by NOEMGP_10640 or NOEMGP_10675 or NOEMGP_14210 or NOEMGP_15035.
- (S)-Hydroxydecanoyl-CoA <-> H2O + (2E)-Decenoyl-CoA in the cytosol. (S)-Hydroxydecanoyl-CoA hydro-lyase (EC 4.2.1.74), encoded by NOEMGP_10640 or NOEMGP_10675 or NOEMGP_14210 or NOEMGP_15035.
- (S)-Hydroxyoctanoyl-CoA <-> H2O + (2E)-Octenoyl-CoA in the cytosol. (S)-Hydroxyoctanoyl-CoA hydro-lyase (EC 4.2.1.74), encoded by NOEMGP_10640 or NOEMGP_10675 or NOEMGP_14210 or NOEMGP_15035.
- (S)-Hydroxyhexanoyl-CoA <-> H2O + (2E)-Hexenoyl-CoA in the cytosol. (S)-Hydroxyhexanoyl-CoA hydro-lyase (EC 4.2.1.74), encoded by NOEMGP_10640 or NOEMGP_10675 or NOEMGP_14210 or NOEMGP_15035.
- NAD + 3alpha,7alpha,24-Trihydroxy-5beta-cholestanoyl-CoA <-> H+ + NADH + 3alpha,7alpha-Dihydroxy-5beta-24-oxocholestanoyl-CoA in the cytosol. 3alpha,7alpha,24-trihydroxy-5beta-cholestanoyl-CoA:NAD+ oxidoreductase (EC 1.1.1.35), encoded by NOEMGP_10635 or NOEMGP_14205 or NOEMGP_15045.
- CoA + 3alpha,7alpha-Dihydroxy-5beta-24-oxocholestanoyl-CoA -> Propionyl-CoA + Chenodeoxyglycocholoyl-CoA in the cytosol. acetyl-CoA C-acyltransferase, putative / 3-ketoacyl-CoA thiolase, putative (EC 2.3.1.9, 2.3.1.16), encoded by NOEMGP_10645 or NOEMGP_14215 or NOEMGP_15040.
- NAD + 3alpha,7alpha,12alpha,24-Tetrahydroxy-5beta-cholestanoyl-CoA <-> H+ + NADH + 3alpha,7alpha,12alpha-Trihydroxy-5beta-24-oxocholestanoyl-CoA in the cytosol. 3alpha,7alpha,12alpha,24-tetrahydroxy-5beta-cholestanoyl-CoA:NAD+ oxidoreductase (EC 1.1.1.35), encoded by NOEMGP_10635 or NOEMGP_14205 or NOEMGP_15045.
- NAD + (24R,25R)-3alpha,7alpha,12alpha,24-Tetrahydroxy-5beta-cholestan-26- oyl-CoA <-> H+ + NADH + 3alpha,7alpha,12alpha-Trihydroxy-5beta-24-oxocholestanoyl-CoA in the cytosol. 3alpha,7alpha,12alpha,24-tetrahydroxy-5beta-cholestanoyl-CoA:NAD+ oxidoreductase (EC 1.1.1.35), encoded by NOEMGP_10635 or NOEMGP_14205 or NOEMGP_15045.
- NAD + (Hydroxymethylphenyl)succinyl-CoA <-> H+ + NADH + Benzoylsuccinyl-CoA in the cytosol. (3S)-3-Hydroxyacyl-CoA:NAD+ oxidoreductase (EC 1.1.1.35), encoded by NOEMGP_10635 or NOEMGP_14205 or NOEMGP_15045.
- H+ + NADH + 3-Oxoadipyl-CoA -> NAD + (3S)-3-Hydroxyadipyl-CoA in the cytosol. (S)-3-hydroxyacyl-CoA:NAD+ oxidoreductase (EC 1.1.1.35), encoded by NOEMGP_10635 or NOEMGP_14205 or NOEMGP_15045.
- ATP + CoA + fa1 -> PPi + AMP + fa1coa in the cytosol. FACOAL140(ISO) (EC 6.2.1.3), no gene assigned.
- ATP + CoA + fa4 -> PPi + AMP + fa4coa in the cytosol. FACOAL150(anteiso) (EC 6.2.1.3), no gene assigned.
- ATP + CoA + fa3 -> PPi + AMP + fa3coa in the cytosol. FACOAL150(ISO) (EC 6.2.1.3), no gene assigned.
- ATP + CoA + fa6 -> PPi + AMP + fa6coa in the cytosol. FACOAL160(ISO) (EC 6.2.1.3), no gene assigned.
- ATP + CoA + fa12 -> PPi + AMP + fa12coa in the cytosol. FACOAL170(anteiso) (EC 6.2.1.3), no gene assigned.
- ATP + CoA + fa11 -> PPi + AMP + fa11coa in the cytosol. FACOAL170(ISO) (EC 6.2.1.3), no gene assigned.
- ATP + CoA + Myristic acid -> PPi + H+ + AMP + Myristoyl-CoA in the cytosol. acyl-coenzyme A ligase (EC 6.2.1.3), no gene assigned.
- (S)-3-Hydroxyacyl-CoA <-> H2O + trans-2-Enoyl-CoA in the cytosol. (3S)-3-Hydroxyacyl-CoA hydro-lyase (EC 4.2.1.74), encoded by NOEMGP_10640 or NOEMGP_10675 or NOEMGP_14210 or NOEMGP_15035.
- 3-Hydroxy-OPC8-CoA <-> H2O + trans-2-Enoyl-OPC8-CoA in the cytosol. rxn07679 (EC 4.2.1.74), encoded by NOEMGP_10640 or NOEMGP_10675 or NOEMGP_14210 or NOEMGP_15035.
- 3-Hydroxy-OPC6-CoA <-> H2O + trans-2-Enoyl-OPC6-CoA in the cytosol. rxn07683 (EC 4.2.1.74), encoded by NOEMGP_10640 or NOEMGP_10675 or NOEMGP_14210 or NOEMGP_15035.
- 3-Hydroxy-OPC4-CoA <-> H2O + trans-2-Enoyl-OPC4-CoA in the cytosol. rxn07687 (EC 4.2.1.74), encoded by NOEMGP_10640 or NOEMGP_10675 or NOEMGP_14210 or NOEMGP_15035.
- NAD + 3-Hydroxy-5-methylhex-4-enoyl-CoA <-> H+ + NADH + 5-Methyl-3-oxo-4-hexenoyl-CoA in the cytosol. 3-hydroxy-5-methylhex-4-enoyl-CoA:NAD+ oxidoreductase (EC 1.1.1.35), encoded by NOEMGP_10635 or NOEMGP_14205 or NOEMGP_15045.
- ATP [cytosol] + CoA [cytosol] + H+ [extracellular space] + Decanoate [extracellular space] -> PPi [cytosol] + 2 H+ [cytosol] + AMP [cytosol] + Decanoyl-CoA [cytosol]. fatty-acid-CoA ligase (decanoate transport via vectoral Co-A coupling) (EC 6.2.1.3), no gene assigned.
- ATP [cytosol] + CoA [cytosol] + H+ [extracellular space] + ddca [extracellular space] -> PPi [cytosol] + 2 H+ [cytosol] + AMP [cytosol] + Lauroyl-CoA [cytosol]. fatty-acid-CoA ligase (dodecanoate transport via vectoral Co-A coupling) (EC 6.2.1.3), no gene assigned.
- ATP [cytosol] + CoA [cytosol] + H+ [extracellular space] + Myristic acid [extracellular space] -> PPi [cytosol] + 2 H+ [cytosol] + AMP [cytosol] + Myristoyl-CoA [cytosol]. fatty-acid-CoA ligase (tetradecanoate transport via vectoral Co-A coupling) (EC 6.2.1.3), no gene assigned.
- ATP [cytosol] + CoA [cytosol] + H+ [extracellular space] + tetradecenoate [extracellular space] -> PPi [cytosol] + H+ [cytosol] + AMP [cytosol] + Tetradecenoyl-CoA [cytosol]. fatty-acid-CoA ligase (tetradecenoate transport via vectoral Co-A coupling) (EC 6.2.1.3), no gene assigned.
- ATP [cytosol] + CoA [cytosol] + H+ [extracellular space] + Palmitate [extracellular space] -> PPi [cytosol] + 2 H+ [cytosol] + AMP [cytosol] + Palmitoyl-CoA [cytosol]. fatty-acid-CoA ligase (hexadecanoate transport via vectoral Co-A coupling) (EC 6.2.1.3), no gene assigned.
- ATP [cytosol] + CoA [cytosol] + H+ [extracellular space] + hexadecenoate [extracellular space] -> PPi [cytosol] + H+ [cytosol] + AMP [cytosol] + Hexadecenoyl-CoA [cytosol]. fatty-acid-CoA ligase (hexadecenoate transport via vectoral Co-A coupling) (EC 6.2.1.3), no gene assigned.
- ATP [cytosol] + CoA [cytosol] + H+ [extracellular space] + ocdca [extracellular space] -> PPi [cytosol] + 2 H+ [cytosol] + AMP [cytosol] + strcoa [cytosol]. fatty-acid-CoA ligase (octadecanoate transport via vectoral Co-A coupling) (EC 6.2.1.3), no gene assigned.
- ATP [cytosol] + CoA [cytosol] + H+ [extracellular space] + octadecenoate [extracellular space] -> PPi [cytosol] + H+ [cytosol] + AMP [cytosol] + Octadecenoyl-CoA [cytosol]. fatty-acid-CoA ligase (octadecenoate transport via vectoral Co-A coupling) (EC 6.2.1.3), no gene assigned.
- ATP [cytosol] + CoA [cytosol] + H+ [extracellular space] + Hexanoate [extracellular space] -> PPi [cytosol] + 2 H+ [cytosol] + AMP [cytosol] + Hexanoyl-CoA [cytosol]. fatty-acid-CoA ligase (hexanoate transport via vectoral Co-A coupling) (EC 6.2.1.3), no gene assigned.
- ATP [cytosol] + CoA [cytosol] + H+ [extracellular space] + octanoate [extracellular space] -> PPi [cytosol] + 2 H+ [cytosol] + AMP [cytosol] + Octanoyl-CoA [cytosol]. fatty-acid-CoA ligase (octanoate transport via vectoral Co-A coupling) (EC 6.2.1.3), no gene assigned.
- NAD + (S)-3-Hydroxyoctadecanoyl-CoA -> H+ + NADH + 3-Oxostearoyl-CoA in the cytosol. 3-hydroxyacyl-CoA dehydrogenase (3-oxooctadecanoyl-CoA) (EC 1.1.1.35), encoded by NOEMGP_10635 or NOEMGP_14205 or NOEMGP_15045.
- CoA + 3-Oxostearoyl-CoA -> H+ + Acetyl-CoA + Palmitoyl-CoA in the cytosol. 3-ketoacyl-CoA thiolase (EC 2.3.1.9, 2.3.1.16), encoded by NOEMGP_10645 or NOEMGP_14215 or NOEMGP_15040.
- ATP + CoA + octanoate -> PPi + H+ + AMP + Octanoyl-CoA in the cytosol. octanoyl-CoA ligase (EC 6.2.1.3), no gene assigned.
- ATP + CoA + octadecynoate -> PPi + AMP + Octadecynoyl-CoA in the cytosol. fatty-acid--CoA ligase (octadecynoate) (EC 6.2.1.3), no gene assigned.
- ATP + CoA + ocdca -> PPi + H+ + AMP + strcoa in the cytosol. acyl-coenzyme A ligase (EC 6.2.1.3), no gene assigned.
- ATP + CoA + ddca -> PPi + H+ + AMP + Lauroyl-CoA in the cytosol. acyl-coenzyme A ligase (EC 6.2.1.3), no gene assigned.
- ATP + CoA + Decanoate -> PPi + H+ + AMP + Decanoyl-CoA in the cytosol. fatty-acid--CoA ligase (decanoate), peroxisomal (EC 6.2.1.3), no gene assigned.
- ATP + CoA + Fatty acid (Iso-C16:1) <-> PPi + H+ + AMP + Iso-C16:1 CoA in the cytosol. fatty-acid--CoA ligase (Iso-C16:1) (EC 6.2.1.3), no gene assigned.
- ATP + CoA + Fatty acid (Anteiso-C17:1) <-> PPi + H+ + AMP + Anteiso-C17:1 CoA in the cytosol. fatty-acid--CoA ligase (anteiso-C17:1) (EC 6.2.1.3), no gene assigned.
- ATP + CoA + Fatty acid (Iso-C17:1) <-> PPi + H+ + AMP + Iso-C17:1 CoA in the cytosol. fatty-acid--CoA ligase (Iso-C17:1) (EC 6.2.1.3), no gene assigned.
- ATP + CoA + fa1 -> PPi + AMP + Iso-C14:0 CoA in the cytosol. fatty-acid--CoA ligase (Iso-C14:0) (EC 6.2.1.3), no gene assigned.
- ATP + CoA + fa4 -> PPi + AMP + Anteiso-C15:0 CoA in the cytosol. fatty-acid--CoA ligase (anteiso-C15:0) (EC 6.2.1.3), no gene assigned.
- ATP + CoA + fa3 -> PPi + AMP + Iso-C15:0 CoA in the cytosol. fatty-acid--CoA ligase (Iso-C15:0) (EC 6.2.1.3), no gene assigned.
- ATP + CoA + fa6 -> PPi + AMP + Iso-C16:0 CoA in the cytosol. fatty-acid--CoA ligase (Iso-C16:0) (EC 6.2.1.3), no gene assigned.
- ATP + CoA + fa11 -> PPi + AMP + Iso-C17:0 CoA in the cytosol. fatty-acid--CoA ligase (Iso-C17:0) (EC 6.2.1.3), no gene assigned.
- ATP + CoA + Oleate -> PPi + H+ + AMP + cis-octadec-9-enoyl-coa in the cytosol. acyl coa transferase (c18:1(c9)) (EC 6.2.1.3), no gene assigned.
- NAD + (2R)-3-hydroxy-2-methylpropanoate <-> H+ + NADH + (2S)-2-methyl-3-oxopropanoate in the cytosol. 3-Hydroxy-2-methylpropanoate:NAD+ oxidoreductase (EC 1.1.1.35), encoded by NOEMGP_10635 or NOEMGP_14205 or NOEMGP_15045.